eciCW773-integrated (HanhanXioyoge/ECOMAP): Membrane Lipid Metabolism
Organism: Corynebacterium glutamicum ATCC 13032
19 reactions and 2 genes.
The model file names no subsystems; reactions are grouped by the subsystem or pathway that their identifiers have in BiGG, VMH, KEGG or MetaCyc, so a group may be only a fragment of its pathway.

- H+ + Malonyl-[acyl-carrier protein] → Acetyl-ACP + CO2 in the cytosol. Malonyl-ACP decarboxylase (EC 2.3.1, 4.1.1.87), no gene assigned.
- 2 Acetyl-CoA + 11.2672 prot_Q8NN21 → Acetoacetyl-CoA + CoA in the cytosol. acetyl-CoA C-acetyltransferase (EC 2.3.1.9), encoded by Cgl2392.
- Acetoacetyl-CoA + CoA + 2.36611e-06 prot_Q8NN21 → 2 Acetyl-CoA in the cytosol. acetyl-CoA C-acetyltransferase (reversible) (EC 2.3.1.9), encoded by Cgl2392.
- Butanoyl-CoA + FAD + 3.32966 prot_Q8NTL8 → Crotonoyl-CoA + FADH2 in the cytosol. acyl-CoA dehydrogenase (butanoyl-CoA) (EC 1.3.3.6, 1.3.8.1, 1.3.8.7), encoded by Cgl0288.
- Crotonoyl-CoA + FADH2 + 3.66575 prot_Q8NTL8 → Butanoyl-CoA + FAD in the cytosol. acyl-CoA dehydrogenase (butanoyl-CoA) (reversible) (EC 1.3.3.6, 1.3.8.1, 1.3.8.7), encoded by Cgl0288.
- FAD + Hexanoyl-CoA (n-C6:0CoA) + 6.37843 prot_Q8NTL8 → FADH2 + Trans-Hex-2-enoyl-CoA in the cytosol. acyl-CoA dehydrogenase (hexanoyl-CoA) (EC 1.3.99.3), encoded by Cgl0288.
- FADH2 + Trans-Hex-2-enoyl-CoA + 3.72361 prot_Q8NTL8 → FAD + Hexanoyl-CoA (n-C6:0CoA) in the cytosol. acyl-CoA dehydrogenase (hexanoyl-CoA) (reversible) (EC 1.3.99.3), encoded by Cgl0288.
- FAD + Octanoyl-CoA (n-C8:0CoA) + 3.89764 prot_Q8NTL8 → FADH2 + Trans-Oct-2-enoyl-CoA in the cytosol. acyl-CoA dehydrogenase (octanoyl-CoA) (EC 1.3.3.6, 1.3.8.7, 1.3.8.8), encoded by Cgl0288.
- FADH2 + Trans-Oct-2-enoyl-CoA + 3.93067 prot_Q8NTL8 → FAD + Octanoyl-CoA (n-C8:0CoA) in the cytosol. acyl-CoA dehydrogenase (octanoyl-CoA) (reversible) (EC 1.3.3.6, 1.3.8.7, 1.3.8.8), encoded by Cgl0288.
- Decanoyl-CoA (n-C10:0CoA) + FAD + 2.60034 prot_Q8NTL8 → Trans-Dec-2-enoyl-CoA + FADH2 in the cytosol. acyl-CoA dehydrogenase (decanoyl-CoA) (EC 1.3.99.3), encoded by Cgl0288.
- Trans-Dec-2-enoyl-CoA + FADH2 + 4.17678 prot_Q8NTL8 → Decanoyl-CoA (n-C10:0CoA) + FAD in the cytosol. acyl-CoA dehydrogenase (decanoyl-CoA) (reversible) (EC 1.3.99.3), encoded by Cgl0288.
- Dodecanoyl-CoA (n-C12:0CoA) + FAD + 4.43193 prot_Q8NTL8 → Trans-Dodec-2-enoyl-CoA + FADH2 in the cytosol. acyl-CoA dehydrogenase (dodecanoyl-CoA) (EC 1.3.3.6, 1.3.8.7, 1.3.8.8), encoded by Cgl0288.
- Trans-Dodec-2-enoyl-CoA + FADH2 + 4.45417 prot_Q8NTL8 → Dodecanoyl-CoA (n-C12:0CoA) + FAD in the cytosol. acyl-CoA dehydrogenase (dodecanoyl-CoA) (reversible) (EC 1.3.3.6, 1.3.8.7, 1.3.8.8), encoded by Cgl0288.
- FAD + Tetradecanoyl-CoA (n-C14:0CoA) + 4.71525 prot_Q8NTL8 → FADH2 + Trans-Tetradec-2-enoyl-CoA in the cytosol. acyl-CoA dehydrogenase (tetradecanoyl-CoA) (EC 1.3.3.6, 1.3.8.7, 1.3.8.8), encoded by Cgl0288.
- FADH2 + Trans-Tetradec-2-enoyl-CoA + 4.75509 prot_Q8NTL8 → FAD + Tetradecanoyl-CoA (n-C14:0CoA) in the cytosol. acyl-CoA dehydrogenase (tetradecanoyl-CoA) (reversible) (EC 1.3.3.6, 1.3.8.7, 1.3.8.8), encoded by Cgl0288.
- FAD + Palmitoyl-CoA (n-C16:0CoA) + 5.02534 prot_Q8NTL8 → FADH2 + Trans-Hexadec-2-enoyl-CoA in the cytosol. acyl-CoA dehydrogenase (hexadecanoyl-CoA) (EC 1.3.3.6, 1.3.8.7, 1.3.8.8), encoded by Cgl0288.
- FADH2 + Trans-Hexadec-2-enoyl-CoA + 5.06918 prot_Q8NTL8 → FAD + Palmitoyl-CoA (n-C16:0CoA) in the cytosol. acyl-CoA dehydrogenase (hexadecanoyl-CoA) (reversible) (EC 1.3.3.6, 1.3.8.7, 1.3.8.8), encoded by Cgl0288.
- FAD + Stearoyl-CoA (n-C18:0CoA) + 5.32549 prot_Q8NTL8 → FADH2 + Trans-Octadec-2-enoyl-CoA in the cytosol. acyl-CoA dehydrogenase (octadecanoyl-CoA), encoded by Cgl0288.
- FADH2 + Trans-Octadec-2-enoyl-CoA + 5.39688 prot_Q8NTL8 → FAD + Stearoyl-CoA (n-C18:0CoA) in the cytosol. acyl-CoA dehydrogenase (octadecanoyl-CoA) (reversible), encoded by Cgl0288.

Genes: Cgl2392, Cgl0288